A KEGG organism pathway
Organism: Yersinia pestis 91001 (biovar Microtus) (Prokaryotes > Bacteria > Enterobacteria > Yersinia)
Genes are placed on KEGG's reference pathway by orthology. The organism may not use every step.

Reaction sequence 1 (genes listed for only part of it)
(1) L-Glutamate => 4-Aminobutanoate. Reaction R00261. No gene is listed for this step.
(2) 4-Aminobutanoate <=> Succinate semialdehyde. 4-Aminobutanoate + 2-Oxoglutarate <=> Succinate semialdehyde + L-Glutamate (R01648, EC 2.6.1.19). Catalysed by 4-aminobutyrate aminotransferase: goaG (YP_2711).
(3) Succinate semialdehyde => Succinate. Succinate semialdehyde + NAD+ + H2O <=> Succinate + NADH + H+ (R00713, EC 1.2.1.16). Catalysed by succinate-semialdehyde dehydrogenase / glutarate-semialdehyde dehydrogenase: gabD1 (YP_1301). Alternatively: Succinate semialdehyde + NADP+ + H2O <=> Succinate + NADPH + H+ (R00714, EC 1.2.1.16, 1.2.1.79). Catalysed by succinate-semialdehyde dehydrogenase / glutarate-semialdehyde dehydrogenase: gabD1.

Further reactions
  L-Glutamate <=> Ammonia + 2-Oxoglutarate. L-Glutamate + NADP+ + H2O <=> 2-Oxoglutarate + Ammonia + NADPH + H+ (R00248, EC 1.4.1.13, 1.4.1.4). Catalysed by glutamate dehydrogenase (NADP+): gdhA (YP_3334); glutamate synthase (NADPH) large chain: gltB (YP_3811); glutamate synthase (NADPH) small chain: gltD2 (YP_3812).
  L-Glutamine + 2-Oxoglutarate => L-Glutamate. 2 L-Glutamate + NADP+ <=> L-Glutamine + 2-Oxoglutarate + NADPH + H+ (R00114, EC 1.4.1.13). Catalysed by glutamate synthase (NADPH) large chain: gltB; glutamate synthase (NADPH) small chain: gltD2.
  L-Glutamate => L-Glutamine. ATP + L-Glutamate + Ammonia <=> ADP + Orthophosphate + L-Glutamine (R00253, EC 6.3.1.2). Catalysed by glutamine synthetase: glnA (YP_0025).
  L-Glutamine => Ammonia + L-Glutamate. L-Glutamine + H2O <=> L-Glutamate + Ammonia (R00256, EC 3.5.1.2, 6.3.5.5). Catalysed by glutaminase: glsA2 (YP_3492), glsA1 (YP_1682); carbamoyl-phosphate synthase large subunit: carB (YP_3697); carbamoyl-phosphate synthase small subunit: carA (YP_3698).
  L-Glutamine => Carbamoyl phosphate. 2 ATP + L-Glutamine + HCO3- + H2O <=> 2 ADP + Orthophosphate + L-Glutamate + Carbamoyl phosphate (R00575, EC 6.3.5.5). Catalysed by carbamoyl-phosphate synthase large subunit: carB; carbamoyl-phosphate synthase small subunit: carA.
  L-Glutamine => D-Glucosamine 6-phosphate. L-Glutamine + D-Fructose 6-phosphate <=> L-Glutamate + D-Glucosamine 6-phosphate (R00768, EC 2.6.1.16). Catalysed by glutamine---fructose-6-phosphate transaminase (isomerizing): glmS (YP_4025).
  L-Glutamine => 5-Phosphoribosylamine. 5-Phosphoribosylamine + Diphosphate + L-Glutamate <=> L-Glutamine + 5-Phospho-alpha-D-ribose 1-diphosphate + H2O (R01072, EC 2.4.2.14). Catalysed by amidophosphoribosyltransferase: purF (YP_2392).
  (S)-1-Pyrroline-5-carboxylate <=> L-Glutamate. (S)-1-Pyrroline-5-carboxylate + NAD+ + 2 H2O <=> L-Glutamate + NADH + H+ (R00707, EC 1.2.1.88). Catalysed by RHH-type transcriptional regulator, proline utilization regulon repressor / proline dehydrogenase / delta 1-pyrroline-5-carboxylate dehydrogenase: putA2 (YP_1542).
  (S)-1-Pyrroline-5-carboxylate <=> L-Glutamate. (S)-1-Pyrroline-5-carboxylate + NADP+ + 2 H2O <=> L-Glutamate + NADPH + H+ (R00708, EC 1.2.1.88). Catalysed by RHH-type transcriptional regulator, proline utilization regulon repressor / proline dehydrogenase / delta 1-pyrroline-5-carboxylate dehydrogenase: putA2.
  L-Alanine <=> Pyruvate. L-Alanine + 2-Oxoglutarate <=> Pyruvate + L-Glutamate (R00258, EC 2.6.1.2). Catalysed by alanine-synthesizing transaminase: aat2 (YP_2369).
  L-Aspartate <=> Oxaloacetate. L-Aspartate + 2-Oxoglutarate <=> Oxaloacetate + L-Glutamate (R00355, EC 2.6.1.1). Catalysed by aspartate aminotransferase: aspC (YP_1183).
  L-Aspartate => Oxaloacetate. L-Aspartate + H2O + Oxygen <=> Oxaloacetate + Ammonia + Hydrogen peroxide (R00357, EC 1.4.3.16). Catalysed by L-aspartate oxidase: nadB (YP_2514).
  L-Aspartate => L-Asparagine. ATP + L-Aspartate + Ammonia <=> AMP + Diphosphate + L-Asparagine (R00483, EC 6.3.1.1). Catalysed by aspartate--ammonia ligase: asnA (YP_0003).
  L-Asparagine => L-Aspartate. L-Asparagine + H2O <=> L-Aspartate + Ammonia (R00485, EC 3.5.1.1). Catalysed by L-asparaginase: ansB (YP_1207), ansA (YP_1961).
  L-Aspartate => Fumarate. L-Aspartate <=> Fumarate + Ammonia (R00490, EC 4.3.1.1). Catalysed by aspartate ammonia-lyase: aspA (YP_0502).
  L-Aspartate <=> L-Asparagine. ATP + L-Aspartate + L-Glutamine + H2O <=> AMP + Diphosphate + L-Asparagine + L-Glutamate (R00578, EC 6.3.5.4). Catalysed by asparagine synthase (glutamine-hydrolysing): asnB (YP_1090).
  L-Aspartate => N6-(1,2-Dicarboxyethyl)-AMP. GTP + IMP + L-Aspartate <=> GDP + Orthophosphate + N6-(1,2-Dicarboxyethyl)-AMP (R01135, EC 6.3.4.4). Catalysed by adenylosuccinate synthase: purA (YP_0534).
  N6-(1,2-Dicarboxyethyl)-AMP => Fumarate. N6-(1,2-Dicarboxyethyl)-AMP <=> Fumarate + AMP (R01083, EC 4.3.2.2). Catalysed by adenylosuccinate lyase: purB (YP_1766).
  L-Aspartate => N-Carbamoyl-L-aspartate. Carbamoyl phosphate + L-Aspartate <=> Orthophosphate + N-Carbamoyl-L-aspartate (R01397, EC 2.1.3.2). Catalysed by aspartate carbamoyltransferase catalytic subunit: pyrB (YP_3842); aspartate carbamoyltransferase regulatory subunit: pyrI (YP_3843).
  L-Aspartate => N-(L-Arginino)succinate. ATP + L-Citrulline + L-Aspartate <=> AMP + Diphosphate + N-(L-Arginino)succinate (R01954, EC 6.3.4.5). Catalysed by argininosuccinate synthase: argG (YP_1458).
  N-(L-Arginino)succinate => Fumarate. N-(L-Arginino)succinate <=> Fumarate + L-Arginine (R01086, EC 4.3.2.1). Catalysed by argininosuccinate lyase: argH (YP_3125).

Compounds on the reference map, across all species
Ammonia; Pyruvate; L-Glutamate; 2-Oxoglutarate; Oxaloacetate; L-Alanine; Succinate; L-Aspartate; L-Glutamine; Fumarate; L-Asparagine; Citrate; Carbamoyl phosphate; Succinate semialdehyde; 4-Aminobutanoate; D-Glucosamine 6-phosphate; D-Aspartate; N-Carbamoyl-L-aspartate; 2-Oxoglutaramate; N-Acetyl-L-aspartate; 2-Oxosuccinamate; 5-Phosphoribosylamine; N-(L-Arginino)succinate; N6-(1,2-Dicarboxyethyl)-AMP; (S)-1-Pyrroline-5-carboxylate; N-Acetylaspartylglutamate; beta-Citryl-L-glutamate; N-Acetylaspartylglutamylglutamate

This pathway is Alanine, aspartate and glutamate metabolism - Yersinia pestis 91001 (biovar Microtus).
KEGG pathway ypm00250
Class: Metabolism > Amino acid metabolism

Related pathways
  Glycolysis / Gluconeogenesis; Citrate cycle (TCA cycle); Arginine biosynthesis; Purine metabolism; Pyrimidine metabolism; Glycine, serine and threonine metabolism; Monobactam biosynthesis; Lysine biosynthesis; Arginine and proline metabolism; Histidine metabolism; beta-Alanine metabolism; Cyanoamino acid metabolism; D-Amino acid metabolism; Glutathione metabolism; Amino sugar and nucleotide sugar metabolism; Pyruvate metabolism; Glyoxylate and dicarboxylate metabolism; Butanoate metabolism; C5-Branched dibasic acid metabolism; Nicotinate and nicotinamide metabolism; Pantothenate and CoA biosynthesis; Porphyrin metabolism; Nitrogen metabolism
